Alanine, aspartate and glutamate metabolism in Thermobifida fusca (strain YX)
Subsystem of Path2Models BMID000000141167, a genome-scale metabolic model of Thermobifida fusca (strain YX). It holds 30 reactions and 44 genes.
The model assigns no subsystems; reactions are grouped by the KEGG pathway of their KEGG reaction, so a group may be only a fragment of its pathway. Arrows are two-way because the pipeline did not curate directions.

1. 5-phosphoribosylamine:diphosphate phospho-alpha-D-ribosyltransferase (glutamate-amidating), EC 2.4.2.14
   H2O + L-glutamine zwitterion + 5-phosphoribosyl diphosphate <=> diphosphate(3-) + 5-phosphonato-D-ribosylaminium(1-) + L-glutamate  (intracellular)
   Genes: purF or MetaCyc_GI42_2783_MONOMER
   KEGG R01072

2. hydrogen-carbonate:L-glutamine amido-ligase (ADP-forming, carbamate-phosphorylating), EC 6.3.5.5
   H2O + 2 ATP + L-glutamine zwitterion + bicarbonate <=> 2 H(+) + carbamoyl phosphate(2-) + 2 ADP + L-glutamate + phosphate  (intracellular)
   Genes: carA or carB or MetaCyc_GI42_1075_MONOMER or MetaCyc_GI42_1074_MONOMER
   KEGG R00575

3. carbamoyl-phosphate:L-aspartate carbamoyltransferase, EC 2.1.3.2
   H(+) + N-carbamoyl-L-aspartate(2-) + phosphate <=> carbamoyl phosphate(2-) + L-aspartate(1-)  (intracellular)
   Genes: TFU_RS05265 or MetaCyc_GI42_1072_MONOMER
   KEGG R01397

4. IMP:L-aspartate ligase (GDP-forming), EC 6.3.4.4
   H(+) + IMP(2-) + L-aspartate(1-) + GTP <=> 2 H(+) + GDP(2-) + N(6)-(1,2-dicarboxylatoethyl)-AMP(4-) + phosphate  (intracellular)
   Genes: TFU_RS14995 or MetaCyc_GI42_3050_MONOMER
   KEGG R01135

5. N6-(1,2-dicarboxyethyl)AMP AMP-lyase (fumarate-forming), EC 4.3.2.2
   AMP + fumarate(2-) <=> N(6)-(1,2-dicarboxylatoethyl)-AMP(4-)  (intracellular)
   Genes: purB or MetaCyc_GI42_3052_MONOMER
   KEGG R01083

6. L-aspartate:L-glutamine amido-ligase (AMP-forming), EC 6.3.5.4
   H2O + ATP + L-glutamine zwitterion + L-aspartate(1-) <=> H(+) + diphosphate(3-) + AMP + L-asparagine zwitterion + L-glutamate  (intracellular)
   Genes: TFU_RS05720 or gltB or gltD or MetaCyc_GI42_1163_MONOMER
   KEGG R00578

7. L-aspartate:ammonia ligase (AMP-forming), EC 6.3.1.1, 6.3.5.4
   H(+) + diphosphate(3-) + AMP + L-asparagine zwitterion <=> NH4(+) + ATP + L-aspartate(1-)  (intracellular)
   Genes: TFU_RS05720 or MetaCyc_GI42_1163_MONOMER
   KEGG R00483

8. L-Aspartic acid:oxygen oxidoreductase (deaminating), EC 1.4.3.15, 1.4.3.16, 1.4.3.2
   H2O + dioxygen + L-aspartate(1-) <=> NH4(+) + hydrogen peroxide + oxaloacetate  (intracellular)
   Genes: TFU_RS14360
   KEGG R00357

9. L-Alanine:NAD+ oxidoreductase (deaminating), EC 1.4.1.1
   H2O + L-alanine zwitterion + NAD(+) <=> H(+) + NADH(2-) + NH4(+) + pyruvate  (intracellular)
   Genes: ald or MetaCyc_GI42_979_MONOMER
   KEGG R00396

10. Succinate-semialdehyde:NAD+ oxidoreductase, EC 1.2.1.16, 1.2.1.24
   2 H(+) + NADH(2-) + succinate(2-) <=> 4-oxobutanoate + H2O + NAD(+)  (intracellular)
   Genes: TFU_RS14670
   KEGG R00713

11. L-glutamate:NAD+ oxidoreductase (transaminating), EC 1.4.1.14
   H(+) + NADH(2-) + 2-oxoglutarate + L-glutamine zwitterion <=> NAD(+) + 2 L-glutamate  (intracellular)
   Genes: gltB or gltD or gdhA or TFU_RS12335 or TFU_RS05720 or MetaCyc_GI42_1191_MONOMER or MetaCyc_GI42_1192_MONOMER
   KEGG R00093

12. L-Glutamate:NADP+ oxidoreductase (transaminating), EC 1.4.1.13
   H(+) + 2-oxoglutarate + L-glutamine zwitterion + NADPH <=> NADP(+) + 2 L-glutamate  (intracellular)
   Genes: gltB or gltD or gdhA or TFU_RS12335 or TFU_RS05720
   KEGG R00114

13. L-glutamate:NAD+ oxidoreductase (deaminating), EC 1.4.1.2, 1.4.1.3, 1.4.1.4
   H2O + NAD(+) + L-glutamate <=> H(+) + NADH(2-) + NH4(+) + 2-oxoglutarate  (intracellular)
   Genes: TFU_RS12335 or gdhA or gltB or gltD or MetaCyc_GI42_2510_MONOMER
   KEGG R00243

14. L-Glutamate:NADP+ oxidoreductase (deaminating), EC 1.4.1.13, 1.4.1.2, 1.4.1.3, 1.4.1.4
   H2O + NADP(+) + L-glutamate <=> H(+) + NH4(+) + 2-oxoglutarate + NADPH  (intracellular)
   Genes: gdhA or gltB or gltD or TFU_RS12335 or MetaCyc_GI42_1380_MONOMER
   KEGG R00248

15. 4-aminobutanoate:2-oxoglutarate aminotransferase, EC 2.6.1.19
   4-oxobutanoate + L-glutamate <=> 4-aminobutanoate + 2-oxoglutarate  (intracellular)
   Genes: gabT or MetaCyc_GI42_706_MONOMER
   KEGG R01648

16. 4-aminobutyrate transaminase (pyruvate dependent), EC 2.6.1.-, 2.6.1.96
   4-oxobutanoate + L-alanine zwitterion <=> 4-aminobutanoate + pyruvate  (intracellular)
   Genes: gabT
   KEGG R10178

17. L-Alanine:2-oxoglutarate aminotransferase, EC 2.6.1.2
   pyruvate + L-glutamate <=> 2-oxoglutarate + L-alanine zwitterion  (intracellular)
   Genes: ald
   KEGG R00258

18. L-Aspartate:2-oxoglutarate aminotransferase, EC 2.6.1.1
   oxaloacetate + L-glutamate <=> 2-oxoglutarate + L-aspartate(1-)  (intracellular)
   Genes: MetaCyc_GI42_2694_MONOMER
   KEGG R00355

19. L-Citrulline:L-aspartate ligase (AMP-forming), EC 6.3.4.5
   H(+) + diphosphate(3-) + AMP + (N(omega)-L-arginino)succinate(1-) <=> L-citrulline zwitterion + ATP + L-aspartate(1-)  (intracellular)
   Genes: TFU_RS10110 or MetaCyc_GI42_2060_MONOMER
   KEGG R01954

20. L-Asparagine amidohydrolase, EC 3.5.1.1, 3.5.1.38, 3.5.5.4
   NH4(+) + L-aspartate(1-) <=> L-asparagine zwitterion + H2O  (intracellular)
   Genes: TFU_RS05720
   KEGG R00485

21. L-alanine:oxaloacetate aminotransferase, EC 2.6.1.12
   pyruvate + L-aspartate(1-) <=> L-alanine zwitterion + oxaloacetate  (intracellular)
   Genes: ald
   KEGG R00400

22. L-Alanine:glyoxylate aminotransferase, EC 2.6.1.44
   pyruvate + glycine <=> L-alanine zwitterion + glyoxylate  (intracellular)
   Genes: ald
   KEGG R00369

23. L-Glutamate:ammonia ligase (ADP-forming), EC 6.3.1.2
   H(+) + L-glutamine zwitterion + ADP + phosphate <=> NH4(+) + ATP + L-glutamate  (intracellular)
   Genes: TFU_RS04905 or glnA or MetaCyc_GI42_1000_MONOMER or MetaCyc_GI42_1006_MONOMER
   KEGG R00253

24. (S)-1-pyrroline-5-carboxylate:NAD+ oxidoreductase, EC 1.5.1.-, 1.5.1.12
   2 H2O + (S)-1-pyrroline-5-carboxylate + NAD(+) <=> H(+) + NADH(2-) + L-glutamate  (intracellular)
   Genes: pruA
   KEGG R00707

25. (S)-1-pyrroline-5-carboxylate:NADP+ oxidoreductase, EC 1.5.1.12
   2 H2O + (S)-1-pyrroline-5-carboxylate + NADP(+) <=> H(+) + NADPH + L-glutamate  (intracellular)
   Genes: pruA or MetaCyc_GI42_444_MONOMER
   KEGG R00708

26. L-glutamine:D-fructose-6-phosphate isomerase (deaminating), EC 2.6.1.16
   L-glutamine zwitterion + beta-D-fructofuranose 6-phosphate(2-) <=> 2-ammonio-2-deoxy-D-glucopyranose 6-phosphate(1-) + L-glutamate  (intracellular)
   Genes: glmS or TFU_RS06640 or MetaCyc_GI42_2643_MONOMER
   KEGG R00768

27. L-Glutamine amidohydrolase, EC 1.4.1.13, 1.4.7.1, 3.5.1.2, 3.5.1.38, 4.3.3.6, 6.3.5.4, 6.3.5.5
   H2O + L-glutamine zwitterion <=> NH4(+) + L-glutamate  (intracellular)
   Genes: TFU_RS04905 or glnA or MetaCyc_GI42_1075_MONOMER or MetaCyc_GI42_2107_MONOMER or MetaCyc_GI42_1074_MONOMER or MetaCyc_GI42_1163_MONOMER
   KEGG R00256

28. Carbon-dioxide:ammonia ligase (ADP-forming,carbamate-phosphorylating), EC 6.3.4.16
   3 H(+) + carbamoyl phosphate(2-) + 2 ADP + phosphate <=> CO(2) + NH4(+) + H2O + 2 ATP  (intracellular)
   Genes: MetaCyc_GI42_1075_MONOMER
   KEGG R00149

29. Succinate-semialdehyde:NADP+ oxidoreductase, EC 1.2.1.16, 1.2.1.79
   2 H(+) + succinate(2-) + NADPH <=> 4-oxobutanoate + H2O + NADP(+)  (intracellular)
   Genes: TFU_RS14670 or MetaCyc_GI42_2987_MONOMER
   KEGG R00714

30. 2-(Nomega-L-arginino)succinate arginine-lyase (fumarate-forming), EC 4.3.2.1
   L-argininium(1+) + fumarate(2-) <=> (N(omega)-L-arginino)succinate(1-)  (intracellular)
   Genes: argH or MetaCyc_GI42_2059_MONOMER
   KEGG R01086

Genes: purF, MetaCyc_GI42_2783_MONOMER, purB, MetaCyc_GI42_3052_MONOMER, TFU_RS14995, MetaCyc_GI42_3050_MONOMER, carA, carB, MetaCyc_GI42_1075_MONOMER, MetaCyc_GI42_1074_MONOMER, TFU_RS05265, MetaCyc_GI42_1072_MONOMER, TFU_RS05720, gltB, gltD, MetaCyc_GI42_1163_MONOMER, TFU_RS14360, TFU_RS10110, MetaCyc_GI42_2060_MONOMER, argH, MetaCyc_GI42_2059_MONOMER, ald, MetaCyc_GI42_979_MONOMER, TFU_RS14670, MetaCyc_GI42_2987_MONOMER, gdhA, TFU_RS12335, MetaCyc_GI42_1191_MONOMER, MetaCyc_GI42_1192_MONOMER, MetaCyc_GI42_2510_MONOMER, MetaCyc_GI42_1380_MONOMER, gabT, MetaCyc_GI42_706_MONOMER, TFU_RS04905, glnA, MetaCyc_GI42_1000_MONOMER, MetaCyc_GI42_1006_MONOMER, pruA, MetaCyc_GI42_444_MONOMER, glmS, TFU_RS06640, MetaCyc_GI42_2643_MONOMER, MetaCyc_GI42_2107_MONOMER, MetaCyc_GI42_2694_MONOMER